Ax_model_Jan_17_2025 (sDiegoMart/coralme): Transport
Organism: Achromobacter
3 reactions.

- Gamma-glutamyl-gamma aminobutyric acid [periplasm] <-> Gamma-glutamyl-gamma aminobutyric acid [cytosol]. gg4abut transport via diffusion, no gene assigned.
- N-Acetyl-L-glutamate [periplasm] <-> N-Acetyl-L-glutamate [cytosol]. acglu transport via diffusion, no gene assigned.
- D-Glutamate [periplasm] <-> D-Glutamate [cytosol]. glu__D transport via diffusion, no gene assigned.